Benzoate degradation in [Ruminococcus] sp. 2789STDY5608817 / [Eubacterium] sp. 2789STDY5834872 (metagenomic species pangenome msp_0655)
Subsystem of Gut microbiome atlas model msp_0655, a genome-scale metabolic model of [Ruminococcus] sp. 2789STDY5608817 / [Eubacterium] sp. 2789STDY5834872 (metagenomic species pangenome msp_0655). It holds 6 reactions.
The model file names no subsystems; reactions are grouped by the subsystem or pathway that their identifiers have in BiGG, VMH, KEGG or MetaCyc, so a group may be only a fragment of its pathway.

1. 4-hydroxybenzoate,NADH:oxygen oxidoreductase (3-hydroxylating) (rxn00962), EC 1.14.13.2, 1.14.13.33
   NADPH + O2 + H+ + 4-Hydroxybenzoate => H2O + NADP + Protocatechuate  (cytosol)

2. Protocatechuate:oxygen 3,4-oxidoreductase (decyclizing) (rxn01192), EC 1.13.11.3
   O2 + Protocatechuate => 2 H+ + 3-Carboxy-cis,cis-muconate  (cytosol)

3. 2-Carboxy-2,5-dihydro-5-oxofuran-2-acetate lyase (decyclizing) (rxn02369), EC 5.5.1.2
   4-Carboxymuconolactone <=> H+ + 3-Carboxy-cis,cis-muconate  (cytosol)

4. 4-Carboxymuconolactone carboxy-lyase (rxn02483), EC 4.1.1.44
   H+ + 4-Carboxymuconolactone <=> CO2 + 3-oxoadipate-enol-lactone  (cytosol)

5. 4-Carboxymethylbut-3-en-4-olide enol-lactonohydrolase (rxn02144), EC 3.1.1.24
   H2O + 3-oxoadipate-enol-lactone => H+ + 3-Oxoadipate  (cytosol)

6. Succinyl-CoA:3-oxoadipate CoA-transferase (rxn02143), EC 2.8.3.6
   Succinyl-CoA + 3-Oxoadipate <=> Succinate + 3-Oxoadipyl-CoA  (cytosol)